Reactions with no subsystem in an organism or community that the file does not name
Subsystem of iCTH741 (maranasgroup/iCTH669), a genome-scale metabolic model of an organism or community that the file does not name. It holds 55 reactions and 117 genes.

1. 2-Acetolactate pyruvate-lyase (carboxylating) (APL), EC 2.2.1.6
   2 Hydroxyethyl ThPP c + Pyruvate_c → ALCTT_c + TPP_c  (cytosol)
   Genes: CLO1313_RS00530_CDS_1 [CLO1313_RS00530] or CLO1313_RS00535_CDS_1 [CLO1313_RS00535] or CLO1313_RS01575_CDS_1 [CLO1313_RS01575]
   Rhea 24805, 24806, 24807, 24808; KEGG R03050, R04672; MetaNetX MNXR56370

2. CTP,CTP,ATP:tRNA cytidylyl,cytidylyl,adenylyltransferase (TRNACCAT), EC 2.7.7.72
   ATP_c + 2 CTP_c + cpd28576_c → 3 PPi_c + cpd28600_c  (cytosol)
   Genes: CLO1313_RS04405_CDS_1 [CLO1313_RS04405] or CLO1313_RS07765_CDS_1 [CLO1313_RS07765]
   KEGG R09382

3. PPi:D-fructose-6-phosphate 6-phosphotransferase (F6PPT), EC 2.7.1.56, 2.7.1.90, 2.7.1.11
   D fructose 6 phosphate c + PPi_c → D fructose 1 6 bisphosphate c + H plus c + Phosphate_c  (cytosol)
   Genes: CLO1313_RS05090_CDS_1 [CLO1313_RS05090] or CLO1313_RS09485_CDS_1 [CLO1313_RS09485] or CLO1313_RS05115_CDS_1 [CLO1313_RS05115] or CLO1313_RS05100_CDS_1 [CLO1313_RS05100]
   Rhea 13613, 13614, 13615, 13616; KEGG R00764, R02073; MetaNetX MNXR39690

4. GTP:GTP guanylyltransferase (GGT), EC 2.7.7.65
   2 GTP_c ⇌ cdiGMP_c + 2 H plus c + 2 PPi_c  (cytosol)
   Genes: CLO1313_RS04985_CDS_1 [CLO1313_RS04985] or CLO1313_RS14485_CDS_1 [CLO1313_RS14485] or CLO1313_RS07105_CDS_1 [CLO1313_RS07105] or CLO1313_RS12555_CDS_1 [CLO1313_RS12555] or CLO1313_RS06790_CDS_1 [CLO1313_RS06790] or CLO1313_RS09895_CDS_1 [CLO1313_RS09895] or CLO1313_RS10590_CDS_1 [CLO1313_RS10590] or CLO1313_RS10655_CDS_1 [CLO1313_RS10655]
   KEGG R08057

5. CTP:tRNA cytidylyltransferase (TRNACTPAT2), EC 2.7.7.72
   CTP_c + H plus c + trnacyt → 6 H2O_c + PPi_c + trnacc  (cytosol)
   Genes: CLO1313_RS04405_CDS_1 [CLO1313_RS04405] or CLO1313_RS07765_CDS_1 [CLO1313_RS07765]
   KEGG R09384

6. N-Acetylmuramoyl-Ala amidohydrolase (AMUAAH), EC 3.5.1.28
   N Acetylmuramoyl Ala c + H2O_c → N Acetylmuramate c + L Alanine c  (cytosol)
   Genes: CLO1313_RS12060_CDS_1 [CLO1313_RS12060] or CLO1313_RS05990_CDS_1 [CLO1313_RS05990] or CLO1313_RS12550_CDS_1 [CLO1313_RS12550] or CLO1313_RS06095_CDS_1 [CLO1313_RS06095] or CLO1313_RS10375_CDS_1 [CLO1313_RS10375] or CLO1313_RS13325_CDS_1 [CLO1313_RS13325] or CLO1313_RS00245_CDS_1 [CLO1313_RS00245]
   KEGG R04112

7. C. therm biomass objective function for cellulose grown cultures (BIOMASS)
   0.378968 L Alanine c + 0.131912 L Arginine c + 0.216102 L Asparagine c + 0.228155 L Aspartate c + 0.0511929 L Cysteine c + 0.27602 L Glutamate c + 0.0930066 L Glutamine c + 0.471119 Glycine_c + 0.0487432 L Histidine c + 0.342363 L Isoleucine c + 0.34922 L Leucine c + 0.291111 L Lysine c + 0.089058 L Methionine c + 0.135789 L Phenylalanine c + 0.155894 L Proline c + 0.30441 L Serine c + 0.224097 L Threonine c + 0.0229675 L Tryptophan c + 0.123469 L Tyrosine c + 0.321351 L Valine c + 0.00494355 AMP_c + 0.0171472 NAD_c + 0.000991378 NADP_c + 0.000222757 NADPH_c + 0.738294 K plus c + 0.106336 Mg_c + 0.00360622 Iron (Fe3+) + 0.00334996 Ca2 plus c + 0.000959276 PPi_c + 0.0172305 dATP_c + 0.00998415 dCTP_c + 0.00918992 dGTP_c + 0.0175554 TTP_c + 0.0267747 CTP_c + 0.0245755 GTP_c + 0.041769 UTP_c + 1.74471e-06 d-alanine substituted lipoteichoic acid + 6.61128e-07 glucose substituted lipoteichoic acid + 5.91937e-07 n-acetyl-d-glucosamine substituted lipoteichoic acid + 1.41446e-06 unsubstituted lipoteichoic acid + 8.43156e-06 monoglucosyldiglycerol + 1.09232e-05 diglucosyl-1,2 diacylglycerol + 6.57381e-06 triglucosyl-1,2 diacylglycerol + 1.06934e-06 Cardiolipin_c + 1.73924e-05 Phosphatidylglycerol_c + 2.11727e-06 3-O-L-Lysyl-1-O-phosphatidylglycerol + 5.52985e-05 phosphatidylethanolamine + 0.101662 peptidoglycan + 0.00361304 glycerol teichoic acid unlinked unsubstituted + 0.00234026 Alanyl-glycerol teichoic acid + 0.00181381 glycerol teichoic acid unlinked glucose substituted + 0.00311529 minor teichoic acid (tcam, acetylgalactosamine glucose phosphate) + 42.7057 H2O_c + 42.7485 ATP_c → 42.703 ADP_c + 42.7057 H plus c + 42.6907 Phosphate_c + Alanyl-glycerol teichoic acid  (cytosol)
   Genes: CLO1313_RS07070_CDS_1 [CLO1313_RS07070] or CLO1313_RS14510_CDS_1 [CLO1313_RS14510] or CLO1313_RS03210_CDS_1 [CLO1313_RS03210] or CLO1313_RS09150_CDS_1 [CLO1313_RS09150] or CLO1313_RS09045_CDS_1 [CLO1313_RS09045] or CLO1313_RS02665_CDS_1 [CLO1313_RS02665] or CLO1313_RS11155_CDS_1 [CLO1313_RS11155] or CLO1313_RS09915_CDS_1 [CLO1313_RS09915] or CLO1313_RS11090_CDS_1 [CLO1313_RS11090] or CLO1313_RS08010_CDS_1 [CLO1313_RS08010] or CLO1313_RS15440_CDS_1 [CLO1313_RS15440] or CLO1313_RS08090_CDS_1 [CLO1313_RS08090] or CLO1313_RS07205_CDS_1 [CLO1313_RS07205] or CLO1313_RS04370_CDS_1 [CLO1313_RS04370] or CLO1313_RS13955_CDS_1 [CLO1313_RS13955] or CLO1313_RS07470_CDS_1 [CLO1313_RS07470] or CLO1313_RS02020_CDS_1 [CLO1313_RS02020] or CLO1313_RS07515_CDS_1 [CLO1313_RS07515] or CLO1313_RS03220_CDS_1 [CLO1313_RS03220] or CLO1313_RS09910_CDS_1 [CLO1313_RS09910] or CLO1313_RS02025_CDS_1 [CLO1313_RS02025] or CLO1313_RS08560_CDS_1 [CLO1313_RS08560] or CLO1313_RS08595_CDS_1 [CLO1313_RS08595] or CLO1313_RS09145_CDS_1 [CLO1313_RS09145] or CLO1313_RS10235_CDS_1 [CLO1313_RS10235] or CLO1313_RS12825_CDS_1 [CLO1313_RS12825] or CLO1313_RS09890_CDS_1 [CLO1313_RS09890] or CLO1313_RS04360_CDS_1 [CLO1313_RS04360] or CLO1313_RS13380_CDS_1 [CLO1313_RS13380] or CLO1313_RS09185_CDS_1 [CLO1313_RS09185] or CLO1313_RS02085_CDS_1 [CLO1313_RS02085] or CLO1313_RS08380_CDS_1 [CLO1313_RS08380] or CLO1313_RS08095_CDS_1 [CLO1313_RS08095] or CLO1313_RS07080_CDS_1 [CLO1313_RS07080] or CLO1313_RS01785_CDS_1 [CLO1313_RS01785] or CLO1313_RS00705_CDS_1 [CLO1313_RS00705] or CLO1313_RS00915_CDS_1 [CLO1313_RS00915] or CLO1313_RS01780_CDS_1 [CLO1313_RS01780] or CLO1313_RS02010_CDS_1 [CLO1313_RS02010] or CLO1313_RS02120_CDS_1 [CLO1313_RS02120] or CLO1313_RS02200_CDS_1 [CLO1313_RS02200] or CLO1313_RS03545_CDS_1 [CLO1313_RS03545] or CLO1313_RS06605_CDS_1 [CLO1313_RS06605] or CLO1313_RS06630_CDS_1 [CLO1313_RS06630] or CLO1313_RS07895_CDS_1 [CLO1313_RS07895] or CLO1313_RS08015_CDS_1 [CLO1313_RS08015] or CLO1313_RS09035_CDS_1 [CLO1313_RS09035] or CLO1313_RS09190_CDS_1 [CLO1313_RS09190] or CLO1313_RS09635_CDS_1 [CLO1313_RS09635] or CLO1313_RS09905_CDS_1 [CLO1313_RS09905] or CLO1313_RS09925_CDS_1 [CLO1313_RS09925] or CLO1313_RS10065_CDS_1 [CLO1313_RS10065] or CLO1313_RS10750_CDS_1 [CLO1313_RS10750] or CLO1313_RS11010_CDS_1 [CLO1313_RS11010] or CLO1313_RS11085_CDS_1 [CLO1313_RS11085] or CLO1313_RS11345_CDS_1 [CLO1313_RS11345] or CLO1313_RS12460_CDS_1 [CLO1313_RS12460] or CLO1313_RS13020_CDS_1 [CLO1313_RS13020] or CLO1313_RS13665_CDS_1 [CLO1313_RS13665] or CLO1313_RS14110_CDS_1 [CLO1313_RS14110] or CLO1313_RS14190_CDS_1 [CLO1313_RS14190] or CLO1313_RS14195_CDS_1 [CLO1313_RS14195] or CLO1313_RS14250_CDS_1 [CLO1313_RS14250] or CLO1313_RS14345_CDS_1 [CLO1313_RS14345] or CLO1313_RS14960_CDS_1 [CLO1313_RS14960]

8. Bidirectional [NiFe] Hydrogenase (Fe-H2)2 (H2ASE_syn2), EC 1.12.1.3
   H plus c + NADH_c → H2_c + NAD_c  (cytosol)
   Genes: (GenBank_NADH__quinone_oxidoreductase,_E_subunit and GenBank_ferredoxin and GenBank_NADH_dehydrogenase_quinone and GenBank_hydrogenase,_Fe__only) or (CLO1313_RS07925_CDS_1 [CLO1313_RS07925] and CLO1313_RS11095_CDS_1 [CLO1313_RS11095] and CLO1313_RS12830_CDS_1 [CLO1313_RS12830] and CLO1313_RS12830_CDS_1 [CLO1313_RS12830] and CLO1313_RS02840_CDS_1 [CLO1313_RS02840])

9. 3-Methylcrotonyl-[acp] reductase (MCACPR), EC 2.3.1.41
   3mb2cACP + H plus c + NADH_c ⇌ isovaleryl ACP c + NAD_c  (cytosol)

10. Acyl-[acyl-carrier-protein] synthetase (3-Methylbutanoyl-CoA) (AACPS3MBUT)
   acyl carrier protein (ACP) + Isovaleryl CoA c ⇌ isovaleryl ACP c + CoA_c  (cytosol)

11. Branched chain C13 fatty acid synthesis (BC13FAS), EC 2.3.1.41
   isovaleryl ACP c + 11 H plus c + 4 Malonyl acyl carrierprotein c + 8 NADPH_c ⇌ 5 acyl carrier protein (ACP) + branchc13fa_c + 4 CO2_c + 3 H2O_c + 8 NADP_c  (cytosol)

12. 3-Methylcrotonyl-CoA: ACP transacylase (AACPS3MCR)
   Dimethylacryloyl CoA c + acyl carrier protein (ACP) ⇌ 3mb2cACP + CoA_c  (cytosol)

13. 3-hydroxypropionyl-CoA synthetase (ADP-forming) (HPS), EC 3.1.2.4, 6.2.1.-
   Hydracrylic acid c + ATP_c + CoA_c → 3 Hydroxypropanoyl CoA c + ADP_c + Phosphate_c  (cytosol)
   Genes: CLO1313_RS10635_CDS_1 [CLO1313_RS10635] or CLO1313_RS10090_CDS_1 [CLO1313_RS10090] or CLO1313_RS03505_CDS_1 [CLO1313_RS03505] or CLO1313_RS13085_CDS_1 [CLO1313_RS13085]
   KEGG R03157

14. cellodextrin phosphorylase, cellohexaose cleaving (CEPA5), EC 2.4.1.49
   Cellohexaose_c + Phosphate_c → Cellopentaose_c + Glucose 1 phosphate c  (cytosol)
   Genes: CLO1313_RS09440_CDS_1 [CLO1313_RS09440]

15. cellodextrin phosphorylase, cellopentaose cleaving (CEPA4), EC 2.4.1.49
   Cellopentaose_c + Phosphate_c → Cellotetraose_c + Glucose 1 phosphate c  (cytosol)
   Genes: CLO1313_RS09440_CDS_1 [CLO1313_RS09440]

16. cellodextrin phosphorylase, cellotetraose cleaving (CEPA3), EC 2.4.1.49
   Cellotetraose_c + Phosphate_c → Cellotriose_c + Glucose 1 phosphate c  (cytosol)
   Genes: CLO1313_RS09440_CDS_1 [CLO1313_RS09440]

17. cellodextrin phosphorylase, cellotriose cleaving (CEPA2), EC 2.4.1.49
   Cellotriose_c + Phosphate_c → CELB_c + Glucose 1 phosphate c  (cytosol)
   Genes: CLO1313_RS09440_CDS_1 [CLO1313_RS09440]

18. Branched chain C17 fatty acid synthesis (BC17FAS), EC 2.3.1.41
   isovaleryl ACP c + 17 H plus c + 6 Malonyl acyl carrierprotein c + 12 NADPH_c ⇌ 7 acyl carrier protein (ACP) + branchc17fa_c + 6 CO2_c + 5 H2O_c + 12 NADP_c  (cytosol)

19. Monoacyl Glyceride synthesis (MAGS), EC 2.3.1.15
   0.022 branchc13fa_c + 0.133 branchc17fa_c + 0.051 Decanoyl ACP c + Glycerol 3 phosphate c + 0.553 hexadecanoyl acp c + 0.062 Stearoyl acyl carrier protein c + 0.054 Myristoyl ACP c + 0.125 2E Hexadecenoyl acp c ⇌ 0.001 cpd11424_c + 0.845 acyl carrier protein (ACP)  (cytosol)

20. Diacyl Glyceride synthesis (DAGS), EC 2.3.1.15
   0.001 cpd11424_c + 0.022 branchc13fa_c + 0.133 branchc17fa_c + 0.051 Decanoyl ACP c + 0.553 hexadecanoyl acp c + 0.062 Stearoyl acyl carrier protein c + 0.054 Myristoyl ACP c + 0.125 2E Hexadecenoyl acp c ⇌ 0.845 acyl carrier protein (ACP) + 0.001 cpd11422_c  (cytosol)

21. DAGP Phosphatase (DAGP), EC 3.1.3.4
   H2O_c + 0.001 cpd11422_c → 0.001 1 2 Diacyl sn glycerol c + H plus c + Phosphate_c  (cytosol)
   Genes: GenBank_Protein__tyrosine__phosphatase_1367 or GenBank_Protein__tyrosine__phosphatase_2654

22. Glucosyl DAG synthesis (GDAGS)
   0.001 1 2 Diacyl sn glycerol c + 2 UDP glucose c ⇌ 0.001 diglucosyl-1,2 diacylglycerol + 2 H plus c + 2 UDP_c  (cytosol)

23. Glucosyl-lipoteichoic acid synthesis (GLAS)
   24 CDPglycerol_c + 0.001 diglucosyl-1,2 diacylglycerol + 24 UDP glucose c → 24 CMP_c + 0.001 glucose substituted lipoteichoic acid + 48 H plus c + 24 UDP_c  (cytosol)
   Genes: CLO1313_RS10430_CDS_1 [CLO1313_RS10430] or CLO1313_RS10995_CDS_1 [CLO1313_RS10995]

24. CDP-diacylglycerol-serine O-phosphatidyltransferase (CDGSOT), EC 2.7.8.8
   0.001 cpd11427_c + L Serine c ⇌ CMP_c + 2 H plus c + 0.001 L-1-phosphatidylserine  (cytosol)

25. Bifurcating Hydrogenase (BIF), EC 1.12.1.4
   2 Reducedferredoxin_c + 3 H plus c + NADH_c → 2 Oxidizedferredoxin_c + 2 H2_c + NAD_c  (cytosol)
   Genes: CLO1313_RS07925_CDS_1 [CLO1313_RS07925] and CLO1313_RS11095_CDS_1 [CLO1313_RS11095] and CLO1313_RS12830_CDS_1 [CLO1313_RS12830] and CLO1313_RS12830_CDS_1 [CLO1313_RS12830] and CLO1313_RS09060_CDS_1 [CLO1313_RS09060] and CLO1313_RS09065_CDS_1 [CLO1313_RS09065] and CLO1313_RS09070_CDS_1 [CLO1313_RS09070]
   KEGG R09508

26. Glucosyl DAG synthesis (GDAGS2)
   0.001 1 2 Diacyl sn glycerol c + 3 UDP glucose c ⇌ 3 H plus c + 0.001 triglucosyl-1,2 diacylglycerol + 3 UDP_c  (cytosol)

27. Phosphatidylserine decarboxylase (PHSD)
   H plus c + 0.001 L-1-phosphatidylserine → CO2_c + 0.001 phosphatidylethanolamine  (cytosol)

28. Isobutyryl-CoA reductase (NADH) (IBUTCOARx), EC 1.1.1.1, 1.2.1.57
   H plus c + Isobutyryl CoA c + NADH_c → 2 methylpropanal c + CoA_c + NAD_c  (cytosol)
   Genes: CLO1313_RS09095_CDS_1 [CLO1313_RS09095] or CLO1313_RS14795_CDS_1 [CLO1313_RS14795]

29. Isobutyryl-CoA reductase (NADPH) (IBUTCOARy), EC 1.1.1.1, 1.2.1.57
   H plus c + Isobutyryl CoA c + NADPH_c → 2 methylpropanal c + CoA_c + NADP_c  (cytosol)
   Genes: CLO1313_RS09095_CDS_1 [CLO1313_RS09095] or CLO1313_RS14795_CDS_1 [CLO1313_RS14795]

30. Propanoyl-CoA reductase (NADH) (PROCOARx)
   H plus c + NADH_c + Propionyl CoA c → CoA_c + NAD_c + Propanal_c  (cytosol)
   Genes: CLO1313_RS09095_CDS_1 [CLO1313_RS09095] or CLO1313_RS14795_CDS_1 [CLO1313_RS14795]

31. Aldehyde dehydrogenase propanal NAD (ALCD3x)
   H plus c + NADH_c + Propanal_c → NAD_c + 1-propanol  (cytosol)
   Genes: CLO1313_RS09095_CDS_1 [CLO1313_RS09095]

32. Aldehyde dehydrogenase propanal NADP (ALCD23xi2)
   H plus c + NADPH_c + Propanal_c → NADP_c + 1-propanol  (cytosol)
   Genes: CLO1313_RS09095_CDS_1 [CLO1313_RS09095]

33. Propanoyl-CoA reductase (NADPH) (PROCOARx2)
   H plus c + NADPH_c + Propionyl CoA c → CoA_c + NADP_c + Propanal_c  (cytosol)
   Genes: CLO1313_RS09095_CDS_1 [CLO1313_RS09095] or CLO1313_RS14795_CDS_1 [CLO1313_RS14795]

34. Aldehyde dehydrogenase 2 methylbutanol NADP (ALCD22xi2)
   2 Methylbutanal c + H plus c + NADPH_c → 2 methyl 1 butanol c + NADP_c  (cytosol)
   Genes: CLO1313_RS09095_CDS_1 [CLO1313_RS09095]

35. Aldehyde dehydrogenase isobutyl alcohol NAD (ALCD3MBOH)
   3 Methylbutanal c + H plus c + NADH_c → Isoamyl alcohol c + NAD_c  (cytosol)
   Genes: CLO1313_RS09095_CDS_1 [CLO1313_RS09095]

36. succinate NAD plus oxidoreductase c (FRDx_c)
   Fumarate_c + H plus c + NADH_c → NAD_c + Succinate_c  (cytosol)

37. Glucosamino-lipoteichoic acid synthesis (GALAS)
   24 CDPglycerol_c + 0.001 diglucosyl-1,2 diacylglycerol + 24 UDP N acetylglucosamine c → 0.001 n-acetyl-d-glucosamine substituted lipoteichoic acid + 24 CMP_c + 48 H plus c + 24 UDP_c  (cytosol)
   Genes: CLO1313_RS10430_CDS_1 [CLO1313_RS10430] or CLO1313_RS10995_CDS_1 [CLO1313_RS10995]

38. Alanyl-lipoteichoic acid synthesis (ALLAS)
   24 D Alanine c + 24 ATP_c + 24 CDPglycerol_c + 0.001 diglucosyl-1,2 diacylglycerol + 24 H2O_c → 0.001 d-alanine substituted lipoteichoic acid + 24 AMP_c + 24 CMP_c + 48 H plus c + 24 PPi_c  (cytosol)
   Genes: CLO1313_RS10430_CDS_1 [CLO1313_RS10430] or CLO1313_RS10995_CDS_1 [CLO1313_RS10995]

39. Lipoteichoic acid synthesis (LAS)
   24 CDPglycerol_c + 0.001 diglucosyl-1,2 diacylglycerol → 24 CMP_c + 24 H plus c + 0.001 unsubstituted lipoteichoic acid  (cytosol)
   Genes: CLO1313_RS10430_CDS_1 [CLO1313_RS10430] or CLO1313_RS10995_CDS_1 [CLO1313_RS10995]

40. CDP-Diacylglycerol Synthase (CDGS), EC 2.7.7.41
   CTP_c + 0.001 cpd11422_c → 0.001 cpd11427_c + H plus c + PPi_c  (cytosol)
   Genes: GenBank_phosphatidate_cytidylyltransferase

41. rxn03881 (R05602), EC 4.2.1.-
   6 Hydroxycyclohex 1 enecarbonyl CoA c + H2O_c ⇌ 2,6-Dihydroxycyclohexane-1-carboxyl-CoA  (cytosol)
   Genes: CLO1313_RS15230_CDS_1 [CLO1313_RS15230] or CLO1313_RS01215_CDS_1 [CLO1313_RS01215] or CLO1313_RS14765_CDS_1 [CLO1313_RS14765]
   KEGG R05602

42. ATP:tRNA adenylyltransferase (TRNAATPAT), EC 2.7.7.72
   ATP_c + 6 H2O_c + trnacc → PPi_c + cpd28600_c  (cytosol)
   Genes: CLO1313_RS04405_CDS_1 [CLO1313_RS04405] or CLO1313_RS07765_CDS_1 [CLO1313_RS07765]
   KEGG R09386

43. Phosphatidylglycerophosphatase (PGLP), EC 3.1.3.27
   H2O_c + 0.001 cpd11454_c → H plus c + 0.001 Phosphatidylglycerol_c + Phosphate_c  (cytosol)

44. Phosphatidylglycerol Synthesis (PGLS)
   ATP_c + L Lysine c + 0.001 Phosphatidylglycerol_c → AMP_c + 0.001 3-O-L-Lysyl-1-O-phosphatidylglycerol + 3 H plus c + PPi_c  (cytosol)

45. Alanyl Teichoic Acid Synthesis (ATAS)
   45 D Alanine c + 45 ATP_c + 45 CDPglycerol_c + 45 H2O_c + UDP N acetylglucosamine c + UDP N acetyl D mannosamine c → Alanyl-glycerol teichoic acid + 45 AMP_c + 45 CMP_c + 134 H plus c + 45 PPi_c + UDP_c + UMP_c  (cytosol)
   Genes: sulfatase [GenBank_sulfatase_0062] or sulfatase [GenBank_sulfatase_0174]

46. Glucosyl Teichoic Acid Synthesis (GLUTAS)
   45 CDPglycerol_c + H2O_c + UDP N acetylglucosamine c + UDP N acetyl D mannosamine c + 45 UDP glucose c → 45 CMP_c + glycerol teichoic acid unlinked glucose substituted + 45 H plus c + 46 UDP_c + UMP_c  (cytosol)
   Genes: sulfatase [GenBank_sulfatase_0062] or sulfatase [GenBank_sulfatase_0174]

47. Minor Teichoic Acid Synthesis (MTAS)
   30 H2O_c + 30 UDP N acetyl D galactosamine c + 30 UDP glucose c → 30 H plus c + minor teichoic acid (tcam, acetylgalactosamine glucose phosphate) + 30 UDP_c + 30 UMP_c  (cytosol)
   Genes: sulfatase [GenBank_sulfatase_0062] or sulfatase [GenBank_sulfatase_0174]

48. CTP:tRNA cytidylyltransferase (TRNACTPAT), EC 2.7.7.72
   CTP_c + cpd28576_c → H plus c + PPi_c + trnacyt  (cytosol)
   Genes: CLO1313_RS04405_CDS_1 [CLO1313_RS04405] or CLO1313_RS07765_CDS_1 [CLO1313_RS07765]
   KEGG R09383

49. GTP dependent Phosphoglycerate kinase (PGK2), EC 2.7.2.10
   1 3 Bisphospho D glycerate c + GDP_c → 3 Phosphoglycerate c + GTP_c  (cytosol)
   Genes: CLO1313_RS10610_CDS_1 [CLO1313_RS10610]
   KEGG R01517

50. Peptidoglycan synthesis (PDGS)
   Undecaprenyl diphospho N acetylmuramoyl N acetylglucosamine L ala D glu meso 2 6 diaminopimeloyl D ala D ala c → peptidoglycan + Bactoprenyl diphosphate c  (cytosol)

51. Glycerol Teichoic Acid Synthesis (GLYTAS)
   45 CDPglycerol_c + UDP N acetylglucosamine c + UDP N acetyl D mannosamine c → 45 CMP_c + glycerol teichoic acid unlinked unsubstituted + 45 H plus c + UDP_c + UMP_c  (cytosol)
   Genes: sulfatase [GenBank_sulfatase_0062] or sulfatase [GenBank_sulfatase_0174]

52. Glucose equivalent conversion 3 (GLCEQ3)
   3 Glucose equivalents → Cellotriose_e + 2 H2O_e  (extracellular space)

53. Glucose equivalent conversion 4 (GLCEQ4)
   4 Glucose equivalents → Cellotetraose_e + 3 H2O_e  (extracellular space)

54. Glucose equivalent conversion 5 (GLCEQ5)
   5 Glucose equivalents → Cellopentaose_e + 4 H2O_e  (extracellular space)

55. Glucose equivalent conversion 6 (GLCEQ6)
   6 Glucose equivalents → Cellohexaose_e + 5 H2O_e  (extracellular space)

Genes: CLO1313_RS05090_CDS_1, CLO1313_RS09485_CDS_1, CLO1313_RS05115_CDS_1, CLO1313_RS05100_CDS_1, CLO1313_RS00530_CDS_1, CLO1313_RS00535_CDS_1, CLO1313_RS01575_CDS_1, CLO1313_RS10635_CDS_1, CLO1313_RS10090_CDS_1, CLO1313_RS03505_CDS_1, CLO1313_RS13085_CDS_1, CLO1313_RS12060_CDS_1, CLO1313_RS05990_CDS_1, CLO1313_RS12550_CDS_1, CLO1313_RS06095_CDS_1, CLO1313_RS10375_CDS_1, CLO1313_RS13325_CDS_1, CLO1313_RS00245_CDS_1, CLO1313_RS15230_CDS_1, CLO1313_RS01215_CDS_1, CLO1313_RS14765_CDS_1, CLO1313_RS04985_CDS_1, CLO1313_RS14485_CDS_1, CLO1313_RS07105_CDS_1, CLO1313_RS12555_CDS_1, CLO1313_RS06790_CDS_1, CLO1313_RS09895_CDS_1, CLO1313_RS10590_CDS_1, CLO1313_RS10655_CDS_1, CLO1313_RS04405_CDS_1, CLO1313_RS07765_CDS_1, GenBank_NADH__quinone_oxidoreductase,_E_subunit, GenBank_ferredoxin, GenBank_NADH_dehydrogenase_quinone, GenBank_hydrogenase,_Fe__only, CLO1313_RS07925_CDS_1, CLO1313_RS11095_CDS_1, CLO1313_RS12830_CDS_1, CLO1313_RS02840_CDS_1, CLO1313_RS09060_CDS_1, CLO1313_RS09065_CDS_1, CLO1313_RS09070_CDS_1, CLO1313_RS10610_CDS_1, GenBank_Protein__tyrosine__phosphatase_1367, GenBank_Protein__tyrosine__phosphatase_2654, GenBank_phosphatidate_cytidylyltransferase, CLO1313_RS10430_CDS_1, CLO1313_RS10995_CDS_1, sulfatase, CLO1313_RS09440_CDS_1, CLO1313_RS09095_CDS_1, CLO1313_RS14795_CDS_1, CLO1313_RS07070_CDS_1, CLO1313_RS14510_CDS_1, CLO1313_RS03210_CDS_1, CLO1313_RS09150_CDS_1, CLO1313_RS09045_CDS_1, CLO1313_RS02665_CDS_1, CLO1313_RS11155_CDS_1, CLO1313_RS09915_CDS_1, CLO1313_RS11090_CDS_1, CLO1313_RS08010_CDS_1, CLO1313_RS15440_CDS_1, CLO1313_RS08090_CDS_1, CLO1313_RS07205_CDS_1, CLO1313_RS04370_CDS_1, CLO1313_RS13955_CDS_1, CLO1313_RS07470_CDS_1, CLO1313_RS02020_CDS_1, CLO1313_RS07515_CDS_1, CLO1313_RS03220_CDS_1, CLO1313_RS09910_CDS_1, CLO1313_RS02025_CDS_1, CLO1313_RS08560_CDS_1, CLO1313_RS08595_CDS_1, CLO1313_RS09145_CDS_1, CLO1313_RS10235_CDS_1, CLO1313_RS12825_CDS_1, CLO1313_RS09890_CDS_1, CLO1313_RS04360_CDS_1, CLO1313_RS13380_CDS_1, CLO1313_RS09185_CDS_1, CLO1313_RS02085_CDS_1, CLO1313_RS08380_CDS_1, CLO1313_RS08095_CDS_1, CLO1313_RS07080_CDS_1, CLO1313_RS01785_CDS_1, CLO1313_RS00705_CDS_1, CLO1313_RS00915_CDS_1, CLO1313_RS01780_CDS_1, CLO1313_RS02010_CDS_1, CLO1313_RS02120_CDS_1, CLO1313_RS02200_CDS_1, CLO1313_RS03545_CDS_1, CLO1313_RS06605_CDS_1, CLO1313_RS06630_CDS_1, CLO1313_RS07895_CDS_1, CLO1313_RS08015_CDS_1, CLO1313_RS09035_CDS_1, CLO1313_RS09190_CDS_1, CLO1313_RS09635_CDS_1, CLO1313_RS09905_CDS_1, CLO1313_RS09925_CDS_1, CLO1313_RS10065_CDS_1, CLO1313_RS10750_CDS_1, CLO1313_RS11010_CDS_1, CLO1313_RS11085_CDS_1, CLO1313_RS11345_CDS_1, CLO1313_RS12460_CDS_1, CLO1313_RS13020_CDS_1, CLO1313_RS13665_CDS_1, CLO1313_RS14110_CDS_1, CLO1313_RS14190_CDS_1, CLO1313_RS14195_CDS_1, CLO1313_RS14250_CDS_1, CLO1313_RS14345_CDS_1, CLO1313_RS14960_CDS_1